One subsystem of pseudomonas_carveme (bnsb-lab-iith/NAViFluX), a genome-scale metabolic model of an organism or community that the file does not name: 14 reactions and 5 genes.
The model file names no subsystems; reactions are grouped by the subsystem or pathway that their identifiers have in BiGG, VMH, KEGG or MetaCyc, so a group may be only a fragment of its pathway.

1. 4-hydroxybenzoate--coenzyme A ligase, EC 6.2.1.27
   4-Hydroxybenzoate + ATP + Coenzyme A => 4 hydroxybenoyl CoA + AMP + Diphosphate  (cytosol)
   Genes: NP_249687.1
   Rhea 23116, 23117; KEGG R01300; MetaNetX MNXR96224

2. Succinyl:4-hydroxybenzoate CoA transferase
   4-Hydroxybenzoate + Succinyl-CoA <=> 4 hydroxybenoyl CoA + Succinate  (cytosol)
   Genes: NP_253986.1
   MetaNetX MNXR104615

3. Benzylsuccinate CoA-transferase, EC 2.8.3.15
   Benzylsuccinate + Succinyl-CoA <=> Benzylsuccinyl-CoA + Succinate  (cytosol)
   Rhea 16469, 16470; KEGG R05588; MetaNetX MNXR96368

4. Benzylsuccinyl-CoA dehydrogenase
   Benzylsuccinyl-CoA + Flavin adenine dinucleotide oxidized <=> Flavin adenine dinucleotide reduced + E-Phenylitaconyl-CoA  (cytosol)
   Rhea 20876, 20877; MetaNetX MNXR96367

5. Phenylitaconyl-CoA hydratase, EC 4.2.1.-
   H2O + E-Phenylitaconyl-CoA <=> (Hydroxymethylphenyl)succinyl-CoA  (cytosol)
   KEGG R05599; MetaNetX MNXR102822

6. 2-[hydroxy(phenyl)methyl]-succinyl-CoA dehydrogenase
   (Hydroxymethylphenyl)succinyl-CoA + Nicotinamide adenine dinucleotide <=> H+ + Nicotinamide adenine dinucleotide - reduced + O-Succinylbenzoyl-CoA  (cytosol)
   Genes: NP_250340.1
   MetaNetX MNXR100668

7. Benzoylsuccinyl-CoA thiolase
   Coenzyme A + 4 H+ + O-Succinylbenzoyl-CoA <=> Benzoyl-CoA + Succinyl-CoA  (cytosol)
   MetaNetX MNXR96324

8. Succinyl:benzoate CoA transferase
   Benzoate + 4 H+ + Succinyl-CoA <=> Benzoyl-CoA + Succinate  (cytosol)
   Genes: NP_253986.1
   MetaNetX MNXR104614

9. Benzyl alcohol dehydrogenase, EC 1.1.1.1, 1.1.1.21, 1.1.1.90
   Benzyl alcohol + Nicotinamide adenine dinucleotide <=> Benzaldehyde + H+ + Nicotinamide adenine dinucleotide - reduced  (cytosol)
   KEGG R01487, R01763; MetaNetX MNXR96362

10. Benzaldehyde dehydrogenase, EC 1.2.1.28, 1.2.1.29
   Benzaldehyde + H2O + Nicotinamide adenine dinucleotide <=> Benzoate + 2 H+ + Nicotinamide adenine dinucleotide - reduced  (cytosol)
   Rhea 11840, 11841; KEGG R01419, R01486; MetaNetX MNXR96365

11. Benzoate CoA ligase, EC 6.2.1.25
   ATP + Benzoate + Coenzyme A + 4 H+ => AMP + Benzoyl-CoA + Diphosphate  (cytosol)
   Genes: NP_249687.1
   Rhea 10132, 10133; KEGG R01422; MetaNetX MNXR96223

12. Benzylsuccinate synthase, EC 4.1.99.11
   Fumarate + Toluene <=> Benzylsuccinate  (cytosol)
   Rhea 10416, 10417; KEGG R05598; MetaNetX MNXR96369

13. P-cresol transport vis diffusion (extra-organism to periplasm)
   P-Cresol [periplasm] <=> P-Cresol [extracellular space]
   Genes: NP_251164.1
   Rhea 35071, 35072; MetaNetX MNXR96888

14. P-cresol methylhydroxylase / 4-hydroxybenzyl alcohol dehydrogenase(membrane bound, enzyme)
   4-Hydroxy-benzyl alcohol [periplasm] + Menaquinone 8 [cytosol] => 4-Hydroxybenzaldehyde [periplasm] + Menaquinol 8 [cytosol]
   Genes: NP_249214.1
   MetaNetX MNXR102414

Subsystem: Aromatic Compound degradation